Peptidoglycan biosynthesis in Catenibacterium sp. CAG:290
Subsystem of 1262767.0 (lanl/friendlyNets), a genome-scale metabolic model of Catenibacterium sp. CAG:290. It holds 6 reactions and 4 genes.
The model file names no subsystems; reactions are grouped by the subsystem or pathway that their identifiers have in BiGG, VMH, KEGG or MetaCyc, so a group may be only a fragment of its pathway.

1. UDP-N-acetylmuramoyl-L-alanyl-D-glutamyl-L-lysine:alanyl-D-alanine (rxn03141_c0), EC 6.3.2.10
   Ala-Ala + UDP-N-acetylmuramoyl-L-alanyl-gamma-D-glutamyl-L-lysine + ATP => ADP + Phosphate + H+ + UDPMurAc(oyl-L-Ala-D-gamma-Glu-L-Lys-D-Ala-D-Ala)  (cytosol)
   Genes: CDE27846.1

2. UDPMurAc(oyl-L-Ala-D-gamma-Glu-L-Lys-D-Ala-D-Ala):undecaprenyl-phosphate phospho-N-acetylmuramoyl-pentapeptide-transferase (rxn03903_c0), EC 2.7.8.13
   Undecaprenylphosphate + UDPMurAc(oyl-L-Ala-D-gamma-Glu-L-Lys-D-Ala-D-Ala) <=> MurAc(oyl-L-Ala-D-gamma-Glu-L-Lys-D-Ala-D-Ala)-diphospho- undecaprenol + UMP  (cytosol)
   Genes: CDE28324.1

3. UDP-N-acetylmuramoyl-L-alanyl-gamma-D-glutamyl-meso-2,6-diaminopimeloyl-D-alanyl-D-alanine:undecaprenyl-phosphate phospho-N-acetylmuramoyl-pentapeptide-transferase (rxn03904_c0), EC 2.7.8.13
   UDP-N-acetylmuramoyl-L-alanyl-D-glutamyl-6-carboxy-L-lysyl-D-alanyl- D-alanine + Undecaprenylphosphate <=> UMP + Undecaprenyl-diphospho-N-acetylmuramoyl-L-alanyl-D-glutamyl-meso-2-6-diaminopimeloyl-D-alanyl-D-alanine  (cytosol)
   Genes: CDE28324.1

4. UDP-N-acetyl-D-glucosamine:undecaprenyl-diphospho-N-acetylmuramoyl-L-alanyl-gamma-D-glutamyl-meso-2,6-diaminopimeloyl-D-alanyl-D-alanine 4-beta-N-acetylglucosaminlytransferase (rxn03408_c0), EC 2.4.1.227
   UDP-N-acetylglucosamine + Undecaprenyl-diphospho-N-acetylmuramoyl-L-alanyl-D-glutamyl-meso-2-6-diaminopimeloyl-D-alanyl-D-alanine <=> UDP + Undecaprenyl-diphospho-N-acetylmuramoyl--N-acetylglucosamine-L-ala-D-glu-meso-2-6-diaminopimeloyl-D-ala-D-ala  (cytosol)
   Genes: CDE28322.1

5. UDP-N-acetyl-D-glucosamine:N-acetyl-alpha-D-muramyl(oyl-L-Ala-gamma-D-Glu-L-Lys-D-Ala-D-Ala)-diphosphoundecaprenol 4-beta-N-acetylglucosaminlytransferase (rxn03933_c0), EC 2.4.1.227
   UDP-N-acetylglucosamine + MurAc(oyl-L-Ala-D-gamma-Glu-L-Lys-D-Ala-D-Ala)-diphospho- undecaprenol <=> Undecaprenyl-diphospho-N-acetylmuramoyl-(N-acetylglucosamine)-L-alanyl-gamma-D-glutamyl-L-lysyl-D-alanyl-D-alanine + UDP  (cytosol)
   Genes: CDE28322.1

6. Undecaprenyl-diphosphate phosphohydrolase (rxn03901_c0), EC 3.6.1.27
   H2O + Bactoprenyl diphosphate => Phosphate + 2 H+ + Undecaprenylphosphate  (cytosol)
   Genes: CDE27910.1